One subsystem of KBase model GCF_001460635.1, a genome-scale metabolic model of Helicobacter typhlonius: 8 reactions and 7 genes.
The model file names no subsystems; reactions are grouped by the subsystem or pathway that their identifiers have in BiGG, VMH, KEGG or MetaCyc, so a group may be only a fragment of its pathway.

- L-2-Amino-6-oxopimelate => H2O + H+ + tetrahydrodipicolinate in the cytosol. rxn03012 (EC 3.5.99.-), no gene assigned.
- CoA + N-Succinyl-L-2-amino-6-oxopimelate => H2O + Succinyl-CoA + tetrahydrodipicolinate in the cytosol. Succinyl-CoA:2,3,4,5-tetrahydropyridine-2,6-dicarboxylate N-succinyltransferase (EC 2.3.1.117), encoded by BN2458_RS08655.
- H2O + N-Succinyl-L-2,6-diaminopimelate <=> Succinate + LL-2,6-Diaminopimelate in the cytosol. N-Succinyl-LL-2,6-diaminoheptanedioate amidohydrolase (EC 3.5.1.18), encoded by dapE.
- LL-2,6-Diaminopimelate <=> meso-2,6-Diaminopimelate in the cytosol. LL-2,6-Diaminoheptanedioate 2-epimerase (EC 5.1.1.7), encoded by dapF.
- ATP + meso-2,6-Diaminopimelate + UDP-N-acetylmuramoyl-L-alanyl-D-glutamate => ADP + Phosphate + H+ + UDP-N-acetylmuramoyl-L-alanyl-D-gamma-glutamyl-meso-2-6-diaminopimelate in the cytosol. UDP-N-acetylmuramoyl-L-alanyl-D-glutamate:(L)-meso-2,6-diaminoheptanedioate gamma-ligase (ADP-forming) (EC 6.3.2.13), encoded by BN2458_RS04415 and BN2458_RS04455 and BN2458_RS04495.
- ATP + Ala-Ala + UDP-N-acetylmuramoyl-L-alanyl-D-gamma-glutamyl-meso-2-6-diaminopimelate => ADP + Phosphate + H+ + UDP-N-acetylmuramoyl-L-alanyl-D-glutamyl-6-carboxy-L-lysyl-D-alanyl- D-alanine in the cytosol. UDP-N-acetylmuramoyl-L-alanyl-D-glutamyl-meso-2,6-diaminoheptanedioate:D-alanyl-D-alanine ligase(ADP-forming) (EC 6.3.2.10, 6.3.2.15), no gene assigned.
- H+ + meso-2,6-Diaminopimelate => CO2 + L-Lysine in the cytosol. meso-2,6-diaminoheptanedioate carboxy-lyase (L-lysine-forming) (EC 4.1.1.20), encoded by lysA.
- NADPH + H+ + Dihydrodipicolinate => NADP + tetrahydrodipicolinate in the cytosol. 2,3,4,5-Tetrahydrodipicolinate:NADP+ oxidoreductase (EC 1.3.1.26), no gene assigned.

Subsystem: Lysine biosynthesis